alpha-Linolenic acid metabolism in Achromobacter
Subsystem of Bordetella_SEED_model (cristalzucsd/Achromobacter_xylosoxidans), a genome-scale metabolic model of Achromobacter. It holds 3 reactions and 7 genes.
The model file names no subsystems; reactions are grouped by the subsystem or pathway that their identifiers have in BiGG, VMH, KEGG or MetaCyc, so a group may be only a fragment of its pathway.

- NAD + 3-Hydroxy-OPC8-CoA <-> H+ + NADH + 3-Oxo-OPC8-CoA in the cytosol_0. R07890 (EC 1.1.1.211, 1.1.1.35), encoded by fig or 222.273.peg.3516 or fig or 222.273.peg.467 or fig or 222.273.peg.4368 or fig or 222.273.peg.3992 or fig or 222.273.peg.4706 or fig or 222.273.peg.2393. PROTEIN_ASSOCIATION:(fig|222.273.peg.3516 or fig|222.273.peg.467 or fig|222.273.peg.4368 or fig|222.273.peg.3992 or fig|222.273.peg.4706 or fig|222.273.peg.2393)
- NAD + 3-Hydroxy-OPC4-CoA <-> H+ + NADH + 3-Oxo-OPC4-CoA in the cytosol_0. R07898 (EC 1.1.1.211, 1.1.1.35), encoded by fig or 222.273.peg.3516 or fig or 222.273.peg.467 or fig or 222.273.peg.4368 or fig or 222.273.peg.4706 or fig or 222.273.peg.3992 or fig or 222.273.peg.2393. PROTEIN_ASSOCIATION:(fig|222.273.peg.3516 or fig|222.273.peg.467 or fig|222.273.peg.4368 or fig|222.273.peg.4706 or fig|222.273.peg.3992 or fig|222.273.peg.2393)
- NAD + 3-Hydroxy-OPC6-CoA <-> H+ + NADH + 3-Oxo-OPC6-CoA in the cytosol_0. R07894 (EC 1.1.1.211, 1.1.1.35), encoded by fig or 222.273.peg.467 or fig or 222.273.peg.3516 or fig or 222.273.peg.4368 or fig or 222.273.peg.4706 or fig or 222.273.peg.2393 or fig or 222.273.peg.3992. PROTEIN_ASSOCIATION:(fig|222.273.peg.467 or fig|222.273.peg.3516 or fig|222.273.peg.4368 or fig|222.273.peg.4706 or fig|222.273.peg.2393 or fig|222.273.peg.3992)